Cationic antimicrobial peptide (CAMP) resistance - Variovorax paradoxus EPS
KEGG pathway vpe01503
Organism: Variovorax paradoxus EPS (Prokaryotes > Bacteria > Betaproteobacteria > Variovorax)
The steps and any description are KEGG's general ones. This genome's genes are matched to them by orthology.
Class: Human Diseases > Drug resistance: antimicrobial

Interactions and regulation (reference wiring, genes placed by orthology)
Key: -> activation, -| inhibition, => induced expression, =| repressed expression, --- binding, -+- dissociation, ..> indirect effect, -/- lost interaction, ... state change.
Varpa_1499 [acrA]/Varpa_4879 [acrA]/Varpa_5484 [acrA] --- Varpa_4880 [acrB]/Varpa_5485 [acrB]
the complex of Varpa_1499 [acrA]/Varpa_4879 [acrA]/Varpa_5484 [acrA] + Varpa_4880 [acrB]/Varpa_5485 [acrB] --- Varpa_4298 [tolC]
Varpa_3315 [lpxA] -> KDO2-lipid A

Genes
Varpa_2348: sulfatase [K03760; EC 2.7.8.43]
Varpa_3972: cell wall hydrolase/autolysin [K01448; EC 3.5.1.28]
Varpa_2570: protease Do [K04771; EC 3.4.21.107]
Varpa_1539: protease Do [K04771; EC 3.4.21.107]
Varpa_5237: peptidase S1 and S6 chymotrypsin/Hap [K04771; EC 3.4.21.107]
Varpa_0481: DSBA oxidoreductase [K03673; EC 1.8.4.15]
Varpa_3507: Peptidylprolyl isomerase [K03767; EC 5.2.1.8]
Varpa_1499: efflux transporter, RND family, MFP subunit [K03585]
Varpa_4879: efflux transporter, RND family, MFP subunit [K03585]
Varpa_5484: efflux transporter, RND family, MFP subunit [K03585]
Varpa_4880: transporter, hydrophobe/amphiphile efflux-1 (HAE1) family [K18138]
Varpa_5485: transporter, hydrophobe/amphiphile efflux-1 (HAE1) family [K18138]
Varpa_4298: type I secretion outer membrane protein, TolC family [K12340]
Varpa_3315: acyl-(acyl-carrier-protein)--UDP-N-acetylglucosamine O-acyltransferase [K00677; EC 2.3.1.129]
